Amborella_trichopoda_SEED_model (dengxiao01/model_contorl): Nicotinate and nicotinamide metabolism
Organism: Amborella trichopoda
22 reactions and 16 genes.
The model file names no subsystems; reactions are grouped by the subsystem or pathway that their identifiers have in BiGG, VMH, KEGG or MetaCyc, so a group may be only a fragment of its pathway.

- H2O + NAD -> AMP + 2 H+ + Nicotinamide ribonucleotide in the cytosol_0. NAD+ phosphohydrolase (EC 3.6.1.22, 3.6.1.9), encoded by evm_27.model.AmTr_v1.0_scaffold00081.27.
- ATP + Nicotinamide ribonucleotide <-> NAD + PPi in the cytosol_0. ATP:nicotinamide-nucleotide adenylyltransferase (EC 2.7.7.1, 2.7.7.18), encoded by evm_27.model.AmTr_v1.0_scaffold00121.35.
- H2O + Nicotinamide ribonucleotide -> H+ + ribose-5-phosphate + Nicotinamide in the cytosol_0. Nicotinamide D-ribonucleotide phosphoribohydrolase (EC 3.2.2.14, 3.2.2.6), encoded by unknown gene.
- H2O + Nicotinamide -> NH3 + Niacin in the cytosol_0. Nicotinamide amidohydrolase (EC 3.5.1.19, 3.5.1.4), encoded by evm_27.model.AmTr_v1.0_scaffold00067.182 or (evm_27.model.AmTr_v1.0_scaffold00029.59 or evm_27.model.AmTr_v1.0_scaffold00062.50 or evm_27.model.AmTr_v1.0_scaffold00033.233).
- S-Adenosyl-L-methionine + Niacin <-> S-Adenosyl-homocysteine + Gynesine in the cytosol_0. S-Adenosyl-L-methionine:nicotinate N-methyltransferase (EC 2.1.1.7), encoded by unknown gene.
- PRPP + Niacin -> PPi + Nicotinate ribonucleotide in the cytosol_0. Nicotinate D ribonucleotide diphosphate phosphoribosyltransferase (EC 2.4.2.11), encoded by evm_27.model.AmTr_v1.0_scaffold00017.172.
- ATP + Nicotinate ribonucleotide <-> PPi + Deamido-NAD in the cytosol_0. ATP:nicotinamide-nucleotide adenylyltransferase (EC 2.7.7.1, 2.7.7.18), encoded by evm_27.model.AmTr_v1.0_scaffold00121.35 or evm_27.model.AmTr_v1.0_scaffold00121.35.
- ATP + NH3 + Deamido-NAD -> NAD + PPi + AMP + 2 H+ in the cytosol_0. deamido NAD plus ammonia ligase AMP forming (EC 6.3.1.5, 6.3.5.1), encoded by evm_27.model.AmTr_v1.0_scaffold00092.27.
- H2O + Nicotinamide ribonucleotide <-> Phosphate + N-Ribosylnicotinamide in the cytosol_0. Nicotinamide ribonucleotide phosphohydrolase (EC 3.1.3.5), encoded by evm_27.model.AmTr_v1.0_scaffold00036.41 or evm_27.model.AmTr_v1.0_scaffold00004.187 or evm_27.model.AmTr_v1.0_scaffold00068.12.
- ATP + N-Ribosylnicotinamide -> ADP + H+ + Nicotinamide ribonucleotide in the cytosol_0. ATP:N-ribosylnicotinamide 5'-phosphotransferase (EC 2.7.1.22), encoded by unknown gene.
- H2O + NAD -> AMP + 2 H+ + Nicotinamide ribonucleotide in the stroma_0. NAD+ phosphohydrolase (EC 3.6.1.22, 3.6.1.9), encoded by evm_27.model.AmTr_v1.0_scaffold00081.27.
- ATP + NAD -> NADP + ADP + H+ in the cytosol_0. ATP:NAD+ 2'-phosphotransferase (EC 2.7.1.23), encoded by evm_27.model.AmTr_v1.0_scaffold00058.81 or evm_27.model.AmTr_v1.0_scaffold00017.251.
- ATP + NAD -> NADP + ADP + H+ in the stroma_0. ATP:NAD+ 2'-phosphotransferase (EC 2.7.1.23), encoded by evm_27.model.AmTr_v1.0_scaffold00058.81 or evm_27.model.AmTr_v1.0_scaffold00017.251.
- NAD + NADPH <-> NADH + NADP in the cytosol_0. NADPH:NAD+ oxidoreductase (B-specific) (EC 1.6.1.1, 1.6.1.2, 1.6.1.3), encoded by unknown gene.
- H2O + NADP <-> NAD + Phosphate in the cytosol_0. NADP plus 2 phosphohydrolase (EC 3.1.3.-, 3.1.3.2), encoded by unknown gene.
- O2 + L-Aspartate -> H2O2 + H+ + Iminoaspartate in the cytosol_0. L aspartate oxygen oxidoreductase (EC 1.4.3.16), encoded by evm_27.model.AmTr_v1.0_scaffold00058.184.
- 2 H2O + Phosphate + Quinolinate <-> Glycerone-phosphate + Iminoaspartate in the cytosol_0. glycerone phosphate iminosuccinate alkyltransferase cyclizing (EC 2.5.1.72), encoded by evm_27.model.AmTr_v1.0_scaffold00174.29.
- O2 + L-Aspartate -> H2O2 + H+ + Iminoaspartate in the stroma_0. L aspartate oxygen oxidoreductase d0 (EC 1.4.3.16), encoded by evm_27.model.AmTr_v1.0_scaffold00058.184.
- 2 H2O + Phosphate + Quinolinate <-> Glycerone-phosphate + Iminoaspartate in the stroma_0. glycerone phosphate iminosuccinate alkyltransferase cyclizing d0 (EC 2.5.1.72), encoded by evm_27.model.AmTr_v1.0_scaffold00174.29.
- ATP + Nicotinate D-ribonucleoside -> ADP + H+ + Nicotinate ribonucleotide in the cytosol_0. ATP beta D ribosylnicotinate 5 phosphotransferase (EC 2.7.1.173, 2.7.1.22), encoded by unknown gene.
- H+ + PRPP + Quinolinate -> CO2 + PPi + Nicotinate ribonucleotide in the cytosol_0. Nicotinate nucleotide pyrophosphate phosphoribosyltransferase carboxylating (EC 2.4.2.19), encoded by evm_27.model.AmTr_v1.0_scaffold00044.56.
- H+ + PRPP + Quinolinate -> CO2 + PPi + Nicotinate ribonucleotide in the stroma_0. Nicotinate nucleotide pyrophosphate phosphoribosyltransferase carboxylating d0 (EC 2.4.2.19), encoded by evm_27.model.AmTr_v1.0_scaffold00044.56.